One subsystem of AGORA2 Lactobacillus reuteri ERR2221127, a genome-scale metabolic model of Lactobacillus reuteri ERR2221127, version 2.01: 6 reactions and 3 genes.
Reactions are grouped by the subsystem they have in other AGORA2 strains.

- 4-(cytidine 5-diphospho)-2-C-methyl-D-erythritol + ATP → 2-phospho-4-(cytidine 5-diphospho)-2-C-methyl-D-erythritol + ADP + proton in the cytoplasm. 4-(cytidine 5-diphospho)-2-C-methyl-D-erythritol kinase (EC 2.7.1.148), encoded by ERR2221127.contigs.RAST.CDS.808. MetaNetX MNXR1102.
- Glyceraldehyde 3-phosphate + proton + Pyruvate → Carbon dioxide + 1-deoxy-D-xylulose 5-phosphate in the cytoplasm. 1-deoxy-D-xylulose 5-phosphate synthase (EC 4.1.3.37), encoded by ERR2221127.contigs.RAST.CDS.826. MetaNetX MNXR55306.
- 2-trans,6-trans,10-trans-geranylgeranyl diphosphate(3-) + Isopentenyl diphosphate → all-trans-Pentaprenyl diphosphate + Diphosphate in the cytoplasm. geranylgeranyltranstransferase (EC 2.5.1.81), encoded by ERR2221127.contigs.RAST.CDS.402. MetaNetX MNXR71442.
- Isopentenyl diphosphate + all-trans-Pentaprenyl diphosphate → all-trans-Hexaprenyl diphosphate + Diphosphate in the cytoplasm. trans-pentaprenyltranstransferase (EC 2.5.1.90), encoded by ERR2221127.contigs.RAST.CDS.402. MetaNetX MNXR74519.
- all-trans-Hexaprenyl diphosphate + Isopentenyl diphosphate → all-trans-Heptaprenyl diphosphate + Diphosphate in the cytoplasm. trans-hexaprenyltranstransferase (EC 2.5.1.30), encoded by unknown gene and ERR2221127.contigs.RAST.CDS.402. MetaNetX MNXR69238.
- all-trans-Heptaprenyl diphosphate + Isopentenyl diphosphate → all-trans-Octaprenyl diphosphate + Diphosphate in the cytoplasm. all-trans-Heptaprenyltransferase (EC 2.5.1.90), no gene assigned. MetaNetX MNXR74518.

Genes: ERR2221127.contigs.RAST.CDS.808, ERR2221127.contigs.RAST.CDS.826, ERR2221127.contigs.RAST.CDS.402

Subsystem: Terpenoid backbone biosynthesis